Phosphatidylethanolamine Biosynthesis PE(18:0/22:5(4Z,7Z,10Z,13Z,16Z)) (SMP0082387, PW083405)

Organism: Bos taurus
Category: Metabolite Pathway / Metabolic
Propagated by homology from SMP0015224

Reactions:
1. PC(18:0/22:5(4Z,7Z,10Z,13Z,16Z)) + L-Serine => PS(18:0/22:5(4Z,7Z,10Z,13Z,16Z)) + Choline; catalyst: Phosphatidylserine synthase 1 (PTDSS1); EC 2.7.8.-
2. Transport: PS(18:0/22:5(4Z,7Z,10Z,13Z,16Z)) [Endoplasmic Reticulum Membrane] => PS(18:0/22:5(4Z,7Z,10Z,13Z,16Z)) [Mitochondrial Inner Membrane]
3. PS(18:0/22:5(4Z,7Z,10Z,13Z,16Z)) => PE(18:0/22:5(4Z,7Z,10Z,13Z,16Z)) + Carbon dioxide; catalyst: Phosphatidylserine decarboxylase proenzyme, mitochondrial (PISD)
4. Transport: PE(18:0/22:5(4Z,7Z,10Z,13Z,16Z)) [Endoplasmic Reticulum Membrane] => PE(18:0/22:5(4Z,7Z,10Z,13Z,16Z)) [Mitochondrial Inner Membrane]
5. Ethanolamine + Adenosine triphosphate => Adenosine diphosphate + Hydrogen Ion + O-Phosphoethanolamine; catalyst: Choline kinase alpha (CHKA); EC 2.7.1.82
6. Cytidine triphosphate + O-Phosphoethanolamine => CDP-Ethanolamine + Pyrophosphate; catalyst: Ethanolamine-phosphate cytidylyltransferase (PCYT2); EC 2.7.7.14
7. CDP-Ethanolamine + DG(18:0/22:5(4Z,7Z,10Z,13Z,16Z)/0:0) => Cytidine monophosphate + PE(18:0/22:5(4Z,7Z,10Z,13Z,16Z)); catalyst: Ethanolaminephosphotransferase 1 (SELENOI)

Linked pathways:
Phosphatidylcholine Biosynthesis via PC(18:0/22:5(4Z,7Z,10Z,13Z,16Z))

Proteins:
Phosphatidylserine decarboxylase proenzyme, mitochondrial (PISD, Q58DH2); Ethanolamine-phosphate cytidylyltransferase (PCYT2, Q5EA75); Choline kinase alpha (CHKA, F1MI39); Phosphatidylserine synthase 1 (PTDSS1, Q2KHY9); Ethanolaminephosphotransferase 1 (SELENOI, Q17QM4)

Metabolites:
Adenosine diphosphate; Adenosine triphosphate; CDP-Ethanolamine; Carbon dioxide; Choline; Cytidine monophosphate; Cytidine triphosphate; DG(18:0/22:5(4Z,7Z,10Z,13Z,16Z)/0:0); Ethanolamine; Hydrogen Ion; L-Serine; O-Phosphoethanolamine; PC(18:0/22:5(4Z,7Z,10Z,13Z,16Z)); PE(18:0/22:5(4Z,7Z,10Z,13Z,16Z)); PS(18:0/22:5(4Z,7Z,10Z,13Z,16Z)); Pyrophosphate

Description:
Phosphatidylethanolamines (PE) are a class of phospholipids that incorporate a phosphoric acid headgroup into a diacylglycerol backbone. They are the second most abundant phospholipid in eukaryotic cell membranes, and contrary to phosphatidylcholine, it is concentrated with phosphatidylserine in the cell membrane's inner leaflet. In the visualization, all enzymes that are dark green in colour are membrane-localized. The first pathway synthesizes phosphatidylethanolamine from ethanolamine via the Kennedy pathway. First, the cytosol-localized enzyme choline/ethanolamine kinase catalyzes the conversion of choline into phosphocholine. Second, choline-phosphate cytidylyltransferase, localized to the endoplasmic reticulum membrane, catalyzes the conversion of phosphocholine to CDP-choline. Last, choline/ethanolaminephosphotransferase catalyzes phosphatidylcholine biosynthesis from CDP-choline. It requires either magnesium or manganese ions as cofactors. Phosphatidylethanolamine is also synthesized from phosphatidylserine at the mitochondrial inner membrane by phosphatidylserine decarboxylase. Phosphatidylserine, itself, is synthesized using a base-exchange reaction with phosphatidylcholine. This reaction is catalyzed by phosphatidylserine synthase which is located in the endoplasmic reticulum membrane.

References:
PMID 19393038, PMID 16305752, PMID 6859873